One subsystem of AGORA2 Escherichia coli FRIK920, a genome-scale metabolic model of Escherichia coli FRIK920, version 2.01: 19 reactions and 13 genes.

reaction | equation | compartment | EC | gene rule | PMID
8-amino-7-oxononanoate synthase | L-alanine + H+ + Pimeloyl-CoA ⇌ 8-Amino-7-oxononanoate + CO2 + CoA | cytosol | 2.3.1.47 | - | -
adenosylmethionine-8-amino-7-oxononanoate transaminase | 8-Amino-7-oxononanoate + S-Adenosyl-L-methionine ⇌ S-Adenosyl-4-methylthio-2-oxobutanoate + 7,8-Diaminononanoate | cytosol | 2.6.1.62 | 1005483.3.1192.peg | -
dethiobiotin synthase | ATP + CO2 + 7,8-Diaminononanoate → ADP + Dethiobiotin + 3 H+ + phosphate | cytosol | 6.3.3.3 | 1005483.3.1196.peg or 1005483.3.2478.peg | -
Biotin synthase | S-Adenosyl-L-methionine + Dethiobiotin + Sulfur → Biotin + 5-Deoxyadenosine + H+ + L-methionine | cytosol | 2.8.1.6 | 1005483.3.1193.peg | -
Biotin-amide amidohydrolase | Biotin amide + H2O ⇌ Biotin + Ammonium | cytosol | - | WP_001301638.1 or ECFRIK920_RS26660 | -
Biotin sulfoxide reductase | d-biotin d-sulfoxide + H+ + NADH → Biotin + H2O + NAD+ | cytosol | 1.-.-.- | WP_000185340.1 or ECFRIK920_RS25020 | -
Biotin sulfoxide reductase | d-biotin d-sulfoxide + H+ + NADPH → Biotin + H2O + NADP+ | cytosol | 1.-.-.- | WP_000185340.1 or ECFRIK920_RS25020 | -
biotin-carboxyl-carrier-protein:carbon-dioxide ligase (ADP-forming) | Holocarboxylase (biotin covalent bound to Lys residue of apoC) + ATP + Bicarbonate → ADP + Carboxybiotin-carboxyl-carrier protein + H+ + phosphate | cytosol | - | (ECFRIK920_RS23350 and ECFRIK920_RS26745 and unknown gene and ECFRIK920_RS23345) or WP_000815575.1 | -
Biotinidase (Biotin) | Biocytin + H2O → Biotin + L-lysine | cytosol | 3.5.1.12 | WP_001301638.1 or ECFRIK920_RS26660 | -
Malonyl-CoA methyltransferase BioC | S-Adenosyl-L-methionine + Malonyl-CoA → S-Adenosyl-L-homocysteine + Malonyl-CoA methyl ester | cytosol | 2.1.1.197 | - | -
Malonyl-CoA condensation catalyzed by FabH | H+ + Malonyl-[acyl-carrier protein] + Malonyl-CoA methyl ester → 3-ketoglutaryl-ACP methyl ester + CO2 + CoA | cytosol | - | - | -
3-ketoacyl-ACP-reductase (FabG) | 3-ketoglutaryl-ACP methyl ester + H+ + NADPH → 3-hydroxyglutaryl-ACP methyl ester + NADP+ | cytosol | - | - | -
3-hydroxyacyl-ACP-dehydratase (FabZ) | 3-hydroxyglutaryl-ACP methyl ester → Enoylglutaryl-ACP methyl ester + H2O | cytosol | - | - | -
Enoyl-ACP-reductase (FabI) | Enoylglutaryl-ACP methyl ester + H+ + NADPH → Glutaryl-ACP methyl ester + NADP+ | cytosol | - | - | -
Glutaryl-ACP condensation catalyzed by FabB or FabF | Glutaryl-ACP methyl ester + H+ + Malonyl-[acyl-carrier protein] → 3-ketopimeloyl-ACP methyl ester + acyl carrier protein + CO2 | cytosol | - | - | -
3-ketoacyl-ACP-reductase (FabG) | 3-ketopimeloyl-ACP methyl ester + H+ + NADPH → 3-hydroxypimeloyl-ACP methyl ester + NADP+ | cytosol | - | - | -
3-hydroxyacyl-ACP-dehydratase (FabZ) | 3-hydroxypimeloyl-ACP methyl ester → Enoylpimeloyl-ACP methyl ester + H2O | cytosol | - | - | -
Enoyl-ACP-reductase (FabI) | Enoylpimeloyl-ACP methyl ester + H+ + NADPH → NADP+ + Pimeloyl-ACP methyl ester | cytosol | - | - | -
Cleavage of ester from pimeloyl-ACP methyl ester (BioH) | H2O + Pimeloyl-ACP methyl ester → H+ + methanol + Pimeloyl-ACP | cytosol | 3.1.1.85 | 1005483.3.4800_4.peg | -

Subsystem: Biotin metabolism